# Cardiolipin Biosynthesis CL(18:1(9Z)/20:3(11Z,14Z,17Z)/14:0/16:1(9Z)) (SMP0654127)

Organism: Rattus norvegicus
Category: Metabolite Pathway / Metabolic
Propagated by homology from SMP0215341

## Description
Cardiolipin (CL) is an important component of the inner mitochondrial membrane where it constitutes about 20% of the total lipid composition. It is essential for the optimal function of numerous enzymes that are involved in mitochondrial energy metabolism (Wikipedia). Cardiolipin biosynthesis occurs mainly in the mitochondria, but there also exists an alternative synthesis route for CDP-diacylglycerol that takes place in the endoplasmic reticulum. This second route may supplement this pathway. All membrane-localized enzymes are coloured dark green in the image. First, dihydroxyacetone phosphate (or glycerone phosphate) from glycolysis is used by the cytosolic enzyme glycerol-3-phosphate dehydrogenase [NAD(+)] to synthesize sn-glycerol 3-phosphate. Second, the mitochondrial outer membrane enzyme glycerol-3-phosphate acyltransferase esterifies an acyl-group to the sn-1 position of sn-glycerol 3-phosphate to form 1-acyl-sn-glycerol 3-phosphate (lysophosphatidic acid or LPA). Third, the enzyme 1-acyl-sn-glycerol-3-phosphate acyltransferase converts LPA into phosphatidic acid (PA or 1,2-diacyl-sn-glycerol 3-phosphate) by esterifying an acyl-group to the sn-2 position of the glycerol backbone. PA is then transferred to the inner mitochondrial membrane to continue cardiolipin synthesis. Fourth, magnesium-dependent phosphatidate cytidylyltransferase catalyzes the conversion of PA into CDP-diacylglycerol. Fifth, CDP-diacylglycerol--glycerol-3-phosphate 3-phosphatidyltransferase synthesizes phosphatidylglycerophosphate (PGP). Sixth, phosphatidylglycerophosphatase and protein-tyrosine phosphatase dephosphorylates PGP to form phosphatidylglycerol (PG). Last, cardiolipin synthase catalyzes the synthesis of cardiolipin by transferring a phosphatidyl group from a second CDP-diacylglycerol to PG. It requires a divalent metal cation cofactor.

## References
PMID 15057822, PMID 22673903, PMID 15489334, PMID 15632090